One subsystem of Path2Models BMID000000141036, a genome-scale metabolic model of Nocardia cyriacigeorgica (strain GUH-2): 3 reactions and 2 genes.
The model assigns no subsystems; reactions are grouped by the KEGG pathway of their KEGG reaction, so a group may be only a fragment of its pathway. Arrows are two-way because the pipeline did not curate directions.

1. Aromatic alcohol:NAD+ oxidoreductase, EC 1.1.1.1, 1.1.1.245, 1.1.1.90
   H(+) + NADH(2-) + benzaldehyde <=> benzyl alcohol + NAD(+)  (intracellular)
   Genes: NOCYR_3305
   KEGG R01487, R01763

2. dienelactone hydrolase, EC 3.1.1.45
   H2O + 3-Chloro-2-methyldienelactone <=> H(+) + 3-chloro-2-methyl-maleylacetate  (intracellular)
   Genes: NOCYR_0185
   KEGG R09220

3. dienelactone hydrolase, EC 3.1.1.-, 3.1.1.45
   H2O + 2-chloro-5-methyl-dienelactone <=> H(+) + 2-chloro-5-methyl-maleylacetate  (intracellular)
   Genes: NOCYR_0185
   KEGG R09222

Genes: NOCYR_3305, NOCYR_0185

Subsystem: Toluene degradation